Urea cycle in Paenibacillus graminis
Subsystem of Paenibacillus_graminis_C4D1M (opencobra/cobratoolbox), a genome-scale metabolic model of Paenibacillus graminis. It holds 7 reactions and 13 genes.

reaction | equation | compartment | EC | gene rule | PMID
ACGS: N-acetylglutamate synthase | L-glutamate(1-) + Acetyl-CoA -> H+ + CoA + N-acetyl-L-glutamate(2-) | cytosol | 2.3.1.1 | g.1267.peg.4276 or g.1267.peg.4207 | -
ACODAr: Acetylornithine deacetylase, reversible | H2O + N(2)-acetyl-L-ornithine <-> acetate + Ornithine | cytosol | - | (g.1267.peg.366 or g.1267.peg.1513) or g.1267.peg.1227 | -
OCBT: ornithine carbamoyltransferase | Carbamoyl phosphate + Ornithine <-> H+ + phosphate + L-citrulline | cytosol | 2.1.3.3 | g.1267.peg.3191 or g.1267.peg.2113 | -
ORNDC: Ornithine Decarboxylase | H+ + Ornithine -> CO2 + Putrescine | cytosol | 4.1.1.17 | g.1267.peg.1247 or (g.1267.peg.5058 or g.1267.peg.3387) | -
SPMS: spermidine synthase | Putrescine + S-Adenosylmethioninamine -> H+ + Spermidine + 5-Methylthioadenosine | cytosol | 2.5.1.16 | g.1267.peg.4993 | -
AGPR: N-acetyl-g-glutamyl-phosphate reductase | NADP+ + phosphate + 2-acetamido-5-oxopentanoate <-> H+ + NADPH + N-acetyl-L-gamma-glutamyl phosphate(3-) | cytosol | 1.2.1.38 | g.1267.peg.1718 or g.1267.peg.6705 | -
G5SADs: L-glutamate 5-semialdehyde dehydratase (spontaneous) | L-Glutamate 5-semialdehyde -> H2O + H+ + 1-Pyrroline-5-carboxylate | cytosol | - | unknown gene | -

Genes: g.1267.peg.4276, g.1267.peg.4207, g.1267.peg.366, g.1267.peg.1513, g.1267.peg.1227, g.1267.peg.1718, g.1267.peg.6705, g.1267.peg.3191, g.1267.peg.2113, g.1267.peg.1247, g.1267.peg.5058, g.1267.peg.3387, g.1267.peg.4993